One subsystem of blankName (saracardoso/Metabolic_Models), a genome-scale metabolic model of Homo sapiens: 67 reactions and 17 genes.

1. MAR00156, EC 6.2.1.2
   AMP + butyryl-CoA + PPi ⇌ ATP + butyrate + CoA  (cytosol)
   Genes: ACSM3 or ACSM2B or ACSM1 or ACSM5 or ACSM2A or ACSM4

2. MAR00165, EC 6.2.1.2
   AMP + pentanoyl-CoA + PPi ⇌ ATP + CoA + valeric acid  (cytosol)
   Genes: ACSM3 or ACSM2B or ACSM1 or ACSM5 or ACSM2A or ACSM4

3. MAR00168, EC 6.2.1.2
   AMP + hexanoyl-CoA + PPi ⇌ ATP + CoA + hexanoic acid  (cytosol)
   Genes: ACSM3 or ACSM2B or ACSM1 or ACSM5 or ACSM2A or ACSM4

4. MAR00171, EC 6.2.1.2
   AMP + heptanoyl-CoA + PPi → ATP + CoA + heptylic acid  (cytosol)
   Genes: ACSM3 or ACSM2B or ACSM1 or ACSM5 or ACSM2A or ACSM4 Closed in the default model.

5. MAR00174, EC 6.2.1.2
   AMP + octanoyl-CoA + PPi ⇌ ATP + CoA + octanoic acid  (cytosol)
   Genes: ACSM3 or ACSM2B or ACSM1 or ACSM5 or ACSM2A or ACSM4

6. MAR00177, EC 6.2.1.2
   AMP + nonanoyl-CoA + PPi → ATP + CoA + nonanoic acid  (cytosol)
   Genes: ACSM3 or ACSM2B or ACSM1 or ACSM5 or ACSM2A or ACSM4 Closed in the default model.

7. MAR00180, EC 6.2.1.2
   AMP + decanoyl-CoA + PPi ⇌ ATP + CoA + decanoic acid  (cytosol)
   Genes: ACSM3 or ACSM2B or ACSM1 or ACSM5 or ACSM2A or ACSM4

8. MAR00184, EC 6.2.1.2
   AMP + PPi + undecanoyl-CoA → ATP + CoA + undecylic acid  (cytosol)
   Genes: ACSM3 or ACSM2B or ACSM1 or ACSM5 or ACSM2A or ACSM4 Closed in the default model.

9. MAR00188, EC 6.2.1.3
   AMP + lauroyl-CoA + PPi ⇌ ATP + CoA + lauric acid  (cytosol)
   Genes: ACSL4 or ACSBG1 or ACSL3 or ACSBG2 or SLC27A2 or ACSL1 or ACSL6 or ACSL5 or MEIKIN

10. MAR00192, EC 6.2.1.3
   AMP + PPi + tridecanoyl-CoA ⇌ ATP + CoA + tridecylic acid  (cytosol)
   Genes: ACSL4 or ACSBG1 or ACSL3 or ACSBG2 or SLC27A2 or ACSL1 or ACSL6 or ACSL5 or MEIKIN

11. MAR00196, EC 6.2.1.3
   AMP + myristoyl-CoA + PPi ⇌ ATP + CoA + myristic acid  (cytosol)
   Genes: ACSL4 or ACSBG1 or ACSL3 or ACSBG2 or SLC27A2 or ACSL1 or ACSL6 or ACSL5 or MEIKIN

12. MAR00200, EC 6.2.1.3
   (9E)-tetradecenoic acid + ATP + CoA ⇌ (9E)-tetradecenoyl-CoA + AMP + PPi  (cytosol)
   Genes: ACSL4 or ACSBG1 or ACSL3 or ACSBG2 or SLC27A2 or ACSL1 or ACSL6 or ACSL5 or MEIKIN

13. MAR00204, EC 6.2.1.3
   (7Z)-tetradecenoic acid + ATP + CoA ⇌ (7Z)-tetradecenoyl-CoA + AMP + PPi  (cytosol)
   Genes: ACSL4 or ACSBG1 or ACSL3 or ACSBG2 or SLC27A2 or ACSL1 or ACSL6 or ACSL5 or MEIKIN

14. MAR00209, EC 6.2.1.3
   5-tetradecenoyl-CoA + AMP + PPi ⇌ ATP + CoA + physeteric acid  (cytosol)
   Genes: ACSL4 or ACSBG1 or ACSL3 or ACSBG2 or SLC27A2 or ACSL1 or ACSL6 or ACSL5 or MEIKIN

15. MAR00213, EC 6.2.1.3
   AMP + pentadecanoyl-CoA + PPi ⇌ ATP + CoA + pentadecylic acid  (cytosol)
   Genes: ACSL4 or ACSBG1 or ACSL3 or ACSBG2 or SLC27A2 or ACSL1 or ACSL6 or ACSL5 or MEIKIN

16. MAR00217, EC 6.2.1.3
   AMP + palmitoyl-CoA + PPi ⇌ ATP + CoA + palmitate  (cytosol)
   Genes: ACSL4 or ACSBG1 or ACSL3 or ACSBG2 or SLC27A2 or ACSL1 or ACSL6 or ACSL5 or MEIKIN
   Evidence: PMID 8584017, 10548543, 17379924, 17681178, 10548543

17. MAR00226, EC 6.2.1.3
   AMP + palmitoleoyl-CoA + PPi → ATP + CoA + palmitolate  (cytosol)
   Genes: ACSL4 or ACSBG1 or ACSL3 or ACSBG2 or SLC27A2 or ACSL1 or ACSL6 or ACSL5 or MEIKIN
   Evidence: PMID 8584017, 9784915, 10479480 Closed in the default model.

18. MAR00233, EC 6.2.1.3
   7-hexadecenoyl-CoA + AMP + PPi ⇌ 7-palmitoleic acid + ATP + CoA  (cytosol)
   Genes: ACSL4 or ACSBG1 or ACSL3 or ACSBG2 or SLC27A2 or ACSL1 or ACSL6 or ACSL5 or MEIKIN

19. MAR00237, EC 6.2.1.3
   AMP + heptadecanoyl-CoA + PPi ⇌ ATP + CoA + margaric acid  (cytosol)
   Genes: ACSL4 or ACSBG1 or ACSL3 or ACSBG2 or SLC27A2 or ACSL1 or ACSL6 or ACSL5 or MEIKIN

20. MAR00241, EC 6.2.1.3
   (10Z)-heptadecenoic acid + ATP + CoA ⇌ (10Z)-heptadecenoyl-CoA + AMP + PPi  (cytosol)
   Genes: ACSL4 or ACSBG1 or ACSL3 or ACSBG2 or SLC27A2 or ACSL1 or ACSL6 or ACSL5 or MEIKIN

21. MAR00245, EC 6.2.1.3
   9-heptadecenoyl-CoA + AMP + PPi ⇌ 9-heptadecylenic acid + ATP + CoA  (cytosol)
   Genes: ACSL4 or ACSBG1 or ACSL3 or ACSBG2 or SLC27A2 or ACSL1 or ACSL6 or ACSL5 or MEIKIN

22. MAR00249, EC 6.2.1.3
   AMP + PPi + stearoyl-CoA ⇌ ATP + CoA + stearate  (cytosol)
   Genes: ACSL4 or ACSBG1 or ACOT2 or ACSL3 or ACSBG2 or SLC27A2 or ACSL1 or ACSL6 or ACOT4 or ACSL5 or MEIKIN
   Evidence: PMID 8584017

23. MAR00255, EC 6.2.1.3
   (13Z)-octadecenoic acid + ATP + CoA ⇌ (13Z)-octadecenoyl-CoA + AMP + PPi  (cytosol)
   Genes: ACSL4 or ACSBG1 or ACSL3 or ACSBG2 or SLC27A2 or ACSL1 or ACSL6 or ACSL5 or MEIKIN

24. MAR00271, EC 6.2.1.3
   (13Z)-octadecenoyl-CoA + AMP + PPi ⇌ (7Z)-octadecenoic acid + ATP + CoA  (cytosol)
   Genes: ACSL4 or ACSBG1 or ACSL3 or ACSBG2 or SLC27A2 or ACSL1 or ACSL6 or ACSL5 or MEIKIN

25. MAR00259, EC 6.2.1.3
   AMP + cis-vaccenoyl-CoA + PPi ⇌ ATP + cis-vaccenic acid + CoA  (cytosol)
   Genes: ACSL4 or ACSBG1 or ACSL3 or ACSBG2 or SLC27A2 or ACSL1 or ACSL6 or ACSL5 or MEIKIN

26. MAR00263, EC 6.2.1.3
   ATP + CoA + oleate → AMP + oleoyl-CoA + PPi  (cytosol)
   Genes: ACSL4 or ACSBG1 or ACSL3 or ACSBG2 or SLC27A2 or ACSL1 or ACSL6 or ACSL5 or MEIKIN
   Evidence: PMID 8584017 Closed in the default model.

27. MAR00267, EC 6.2.1.3
   (9E)-octadecenoyl-CoA + AMP + PPi → ATP + CoA + elaidate  (cytosol)
   Genes: ACSL4 or ACSBG1 or ACSL3 or ACSBG2 or SLC27A2 or ACSL1 or ACSL6 or ACSL5 or MEIKIN Closed in the default model.

28. MAR00275, EC 6.2.1.3
   (6Z,9Z)-octadecadienoic acid + ATP + CoA ⇌ (6Z,9Z)-octadecadienoyl-CoA + AMP + PPi  (cytosol)
   Genes: ACSL4 or ACSBG1 or ACSL3 or ACSBG2 or SLC27A2 or ACSL1 or ACSL6 or ACSL5 or MEIKIN

29. MAR00279, EC 6.2.1.3
   AMP + nonadecanoyl-CoA + PPi ⇌ ATP + CoA + nonadecylic acid  (cytosol)
   Genes: ACSL4 or ACSBG1 or ACSL3 or ACSBG2 or SLC27A2 or ACSL1 or ACSL6 or ACSL5 or MEIKIN

30. MAR00283, EC 6.2.1.3
   AMP + eicosanoyl-CoA + PPi ⇌ ATP + CoA + eicosanoate  (cytosol)
   Genes: ACSL4 or ACSBG1 or ACSL3 or ACSBG2 or SLC27A2 or ACSL1 or ACSL6 or ACSL5 or MEIKIN

31. MAR00289, EC 6.2.1.3
   (13Z)-eicosenoic acid + ATP + CoA ⇌ (13Z)-eicosenoyl-CoA + AMP + PPi  (cytosol)
   Genes: ACSL4 or ACSBG1 or ACSL3 or ACSBG2 or SLC27A2 or ACSL1 or ACSL6 or ACSL5 or MEIKIN

32. MAR00293, EC 6.2.1.3
   (11Z)-eicosenoyl-CoA + AMP + PPi ⇌ ATP + cis-gondoic acid + CoA  (cytosol)
   Genes: ACSL4 or ACSBG1 or ACSL3 or ACSBG2 or SLC27A2 or ACSL1 or ACSL6 or ACSL5 or MEIKIN

33. MAR00297, EC 6.2.1.3
   9-eicosenoic acid + ATP + CoA ⇌ 9-eicosenoyl-CoA + AMP + PPi  (cytosol)
   Genes: ACSL4 or ACSBG1 or ACSL3 or ACSBG2 or SLC27A2 or ACSL1 or ACSL6 or ACSL5 or MEIKIN

34. MAR00301, EC 6.2.1.3
   (8Z,11Z)-eicosadienoyl-CoA + AMP + PPi ⇌ 8,11-eicosadienoic acid + ATP + CoA  (cytosol)
   Genes: ACSL4 or ACSBG1 or ACSL3 or ACSBG2 or SLC27A2 or ACSL1 or ACSL6 or ACSL5 or MEIKIN

35. MAR00305, EC 6.2.1.3
   (5Z,8Z,11Z)-eicosatrienoyl-CoA + AMP + PPi → ATP + CoA + mead acid  (cytosol)
   Genes: ACSL4 or ACSBG1 or ACSL3 or ACSBG2 or SLC27A2 or ACSL1 or ACSL6 or ACSL5 or MEIKIN Closed in the default model.

36. MAR00309, EC 6.2.1.3
   AMP + heneicosanoyl-CoA + PPi ⇌ ATP + CoA + henicosanoic acid  (cytosol)
   Genes: ACSL4 or ACSBG1 or ACSL3 or ACSBG2 or SLC27A2 or ACSL1 or ACSL6 or ACSL5 or MEIKIN

37. MAR00313, EC 6.2.1.3
   AMP + docosanoyl-CoA + PPi ⇌ ATP + behenic acid + CoA  (cytosol)
   Genes: ACSL4 or ACSBG1 or ACSL3 or ACSBG2 or SLC27A2 or ACSL1 or ACSL6 or ACSL5 or MEIKIN

38. MAR00319, EC 6.2.1.3
   (13Z)-docosenoyl-CoA + AMP + PPi ⇌ ATP + cis-erucic acid + CoA  (cytosol)
   Genes: ACSL4 or ACSBG1 or ACSL3 or ACSBG2 or SLC27A2 or ACSL1 or ACSL6 or ACSL5 or MEIKIN

39. MAR00323, EC 6.2.1.3
   (11Z)-docosenoyl-CoA + AMP + PPi ⇌ ATP + cis-cetoleic acid + CoA  (cytosol)
   Genes: ACSL4 or ACSBG1 or ACSL3 or ACSBG2 or SLC27A2 or ACSL1 or ACSL6 or ACSL5 or MEIKIN

40. MAR00327, EC 6.2.1.3
   AMP + PPi + tricosanoyl-CoA ⇌ ATP + CoA + tricosanoic acid  (cytosol)
   Genes: ACSL4 or ACSBG1 or ACSL3 or ACSBG2 or SLC27A2 or ACSL1 or ACSL6 or ACSL5 or MEIKIN

41. MAR00331, EC 6.2.1.3
   AMP + PPi + tetracosanoyl-CoA ⇌ ATP + CoA + lignocerate  (cytosol)
   Genes: ACSL4 or ACSBG1 or ACSL3 or ACSBG2 or SLC27A2 or ACSL1 or ACSL6 or ACSL5 or MEIKIN

42. MAR00337, EC 6.2.1.3
   (15Z)-tetracosenoyl-CoA + AMP + PPi ⇌ ATP + CoA + nervonic acid  (cytosol)
   Genes: ACSL4 or ACSBG1 or ACSL3 or ACSBG2 or SLC27A2 or ACSL1 or ACSL6 or ACSL5 or MEIKIN

43. MAR00341, EC 6.2.1.3
   AMP + hexacosanoyl-CoA + PPi ⇌ ATP + cerotic acid + CoA  (cytosol)
   Genes: ACSL4 or ACSBG1 or ACSL3 or ACSBG2 or SLC27A2 or ACSL1 or ACSL6 or ACSL5 or MEIKIN

44. MAR00345, EC 6.2.1.3
   AMP + hexacosenoyl-CoA + PPi ⇌ ATP + CoA + ximenic acid  (cytosol)
   Genes: ACSL4 or ACSBG1 or ACSL3 or ACSBG2 or SLC27A2 or ACSL1 or ACSL6 or ACSL5 or MEIKIN

45. MAR00349, EC 6.2.1.3
   AMP + linolenoyl-CoA + PPi ⇌ ATP + CoA + linolenate  (cytosol)
   Genes: ACSL4 or ACSBG1 or ACSL3 or ACSBG2 or SLC27A2 or ACSL1 or ACSL6 or ACSL5 or MEIKIN

46. MAR00353, EC 6.2.1.3
   (6Z,9Z,12Z,15Z)-octadecatetraenoyl-CoA + AMP + PPi → ATP + CoA + stearidonic acid  (cytosol)
   Genes: ACSL4 or ACSBG1 or ACSL3 or ACSBG2 or SLC27A2 or ACSL1 or ACSL6 or ACSL5 or MEIKIN Closed in the default model.

47. MAR00357, EC 6.2.1.3
   (8Z,11Z,14Z,17Z)-eicosatetraenoyl-CoA + AMP + PPi ⇌ ATP + CoA + omega-3-arachidonic acid  (cytosol)
   Genes: ACSL4 or ACSBG1 or ACSL3 or ACSBG2 or SLC27A2 or ACSL1 or ACSL6 or ACSL5 or MEIKIN

48. MAR00361, EC 6.2.1.3
   (5Z,8Z,11Z,14Z,17Z)-eicosapentaenoyl-CoA + AMP + PPi → ATP + CoA + EPA  (cytosol)
   Genes: ACSL4 or ACSBG1 or ACSL3 or ACSBG2 or SLC27A2 or ACSL1 or ACSL6 or ACSL5 or MEIKIN
   Evidence: PMID 10479480, 9784915, 10479480, 9784915 Closed in the default model.

49. MAR00365, EC 6.2.1.3
   (7Z,10Z,13Z,16Z,19Z)-docosapentaenoyl-CoA + AMP + PPi ⇌ ATP + CoA + DPA  (cytosol)
   Genes: ACSL4 or ACSBG1 or ACSL3 or ACSBG2 or SLC27A2 or ACSL1 or ACSL6 or ACSL5 or MEIKIN

50. MAR00369, EC 6.2.1.3
   (9Z,12Z,15Z,18Z,21Z)-TPA + ATP + CoA ⇌ (9Z,12Z,15Z,18Z,21Z)-tetracosapentaenoyl-CoA + AMP + PPi  (cytosol)
   Genes: ACSL4 or ACSBG1 or ACSL3 or ACSBG2 or SLC27A2 or ACSL1 or ACSL6 or ACSL5 or MEIKIN

51. MAR00373, EC 6.2.1.3
   (6Z,9Z,12Z,15Z,18Z,21Z)-THA + ATP + CoA ⇌ (6Z,9Z,12Z,15Z,18Z,21Z)-tetracosahexaenoyl-CoA + AMP + PPi  (cytosol)
   Genes: ACSL4 or ACSBG1 or ACSL3 or ACSBG2 or SLC27A2 or ACSL1 or ACSL6 or ACSL5 or MEIKIN
   Evidence: PMID 9784915, 9784915

52. MAR00377, EC 6.2.1.3
   (4Z,7Z,10Z,13Z,16Z,19Z)-docosahexaenoyl-CoA + AMP + PPi ⇌ ATP + CoA + DHA  (cytosol)
   Genes: ACSL4 or ACSBG1 or ACSL3 or ACSBG2 or SLC27A2 or ACSL1 or ACSL6 or ACSL5 or MEIKIN

53. MAR00381, EC 6.2.1.3
   (11Z,14Z,17Z)-eicosatrienoic acid + ATP + CoA ⇌ (11Z,14Z,17Z)-eicosatrienoyl-CoA + AMP + PPi  (cytosol)
   Genes: ACSL4 or ACSBG1 or ACSL3 or ACSBG2 or SLC27A2 or ACSL1 or ACSL6 or ACSL5 or MEIKIN

54. MAR00385, EC 6.2.1.3
   13,16,19-docosatrienoic acid + ATP + CoA ⇌ 13,16,19-docosatrienoyl-CoA + AMP + PPi  (cytosol)
   Genes: ACSL4 or ACSBG1 or ACSL3 or ACSBG2 or SLC27A2 or ACSL1 or ACSL6 or ACSL5 or MEIKIN

55. MAR00389, EC 6.2.1.3
   10,13,16,19-docosatetraenoic acid + ATP + CoA ⇌ 10,13,16,19-docosatetraenoyl-CoA + AMP + PPi  (cytosol)
   Genes: ACSL4 or ACSBG1 or ACSL3 or ACSBG2 or SLC27A2 or ACSL1 or ACSL6 or ACSL5 or MEIKIN

56. MAR00393, EC 6.2.1.3
   12,15,18,21-tetracosatetraenoic acid + ATP + CoA ⇌ 12,15,18,21-tetracosatetraenoyl-CoA + AMP + PPi  (cytosol)
   Genes: ACSL4 or ACSBG1 or ACSL3 or ACSBG2 or SLC27A2 or ACSL1 or ACSL6 or ACSL5 or MEIKIN

57. MAR00397, EC 6.2.1.3
   AMP + linoleoyl-CoA + PPi → ATP + CoA + linoleate  (cytosol)
   Genes: ACSL4 or ACSBG1 or ACSL3 or ACSBG2 or SLC27A2 or ACSL1 or ACSL6 or ACSL5 or MEIKIN
   Evidence: PMID 8584017 Closed in the default model.

58. MAR00401, EC 6.2.1.3
   AMP + gamma-linolenoyl-CoA + PPi ⇌ ATP + CoA + gamma-linolenate  (cytosol)
   Genes: ACSL4 or ACSBG1 or ACSL3 or ACSBG2 or SLC27A2 or ACSL1 or ACSL6 or ACSL5 or MEIKIN
   Evidence: PMID 8584017

59. MAR00405, EC 6.2.1.3
   AMP + dihomo-gamma-linolenoyl-CoA + PPi ⇌ ATP + CoA + dihomo-gamma-linolenate  (cytosol)
   Genes: ACSL4 or ACSBG1 or ACSL3 or ACSBG2 or SLC27A2 or ACSL1 or ACSL6 or ACSL5 or MEIKIN

60. MAR00409, EC 6.2.1.3
   AMP + arachidonyl-CoA + PPi → arachidonate + ATP + CoA  (cytosol)
   Genes: ACSL4 or ACSBG1 or ACSL3 or ACSBG2 or SLC27A2 or ACSL1 or ACSL6 or ACSL5 or MEIKIN
   Evidence: PMID 8584017, 12525535, 11889465 Closed in the default model.

61. MAR00413, EC 6.2.1.3
   (7Z,10Z,13Z,16Z)-docosatetraenoyl-CoA + AMP + PPi ⇌ adrenic acid + ATP + CoA  (cytosol)
   Genes: ACSL4 or ACSBG1 or ACSL3 or ACSBG2 or SLC27A2 or ACSL1 or ACSL6 or ACSL5 or MEIKIN

62. MAR00417, EC 6.2.1.3
   (9Z,12Z,15Z,18Z)-TTA + ATP + CoA ⇌ (9Z,12Z,15Z,18Z)-tetracosatetraenoyl-CoA + AMP + PPi  (cytosol)
   Genes: ACSL4 or ACSBG1 or ACSL3 or ACSBG2 or SLC27A2 or ACSL1 or ACSL6 or ACSL5 or MEIKIN

63. MAR00421, EC 6.2.1.3
   (6Z,9Z,12Z,15Z,18Z)-TPA + ATP + CoA ⇌ (6Z,9Z,12Z,15Z,18Z)-tetracosapentaenoyl-CoA + AMP + PPi  (cytosol)
   Genes: ACSL4 or ACSBG1 or ACSL3 or ACSBG2 or SLC27A2 or ACSL1 or ACSL6 or ACSL5 or MEIKIN
   Evidence: PMID 10479480, 9784915, 10479480, 9784915

64. MAR00425, EC 6.2.1.3
   (4Z,7Z,10Z,13Z,16Z)-DPA + ATP + CoA ⇌ (4Z,7Z,10Z,13Z,16Z)-docosapentaenoyl-CoA + AMP + PPi  (cytosol)
   Genes: ACSL4 or ACSBG1 or ACSL3 or ACSBG2 or SLC27A2 or ACSL1 or ACSL6 or ACSL5 or MEIKIN

65. MAR00429, EC 6.2.1.3
   (11Z,14Z)-eicosadienoic acid + ATP + CoA ⇌ (11Z,14Z)-eicosadienoyl-CoA + AMP + PPi  (cytosol)
   Genes: ACSL4 or ACSBG1 or ACSL3 or ACSBG2 or SLC27A2 or ACSL1 or ACSL6 or ACSL5 or MEIKIN

66. MAR00433, EC 6.2.1.3
   (13Z,16Z)-docosadienoic acid + ATP + CoA ⇌ (13Z,16Z)-docosadienoyl-CoA + AMP + PPi  (cytosol)
   Genes: ACSL4 or ACSBG1 or ACSL3 or ACSBG2 or SLC27A2 or ACSL1 or ACSL6 or ACSL5 or MEIKIN

67. MAR00437, EC 6.2.1.3
   10,13,16-docosatrienoyl-CoA + AMP + PPi ⇌ 10,13,16-docosatriynoic acid + ATP + CoA  (cytosol)
   Genes: ACSL4 or ACSBG1 or ACSL3 or ACSBG2 or SLC27A2 or ACSL1 or ACSL6 or ACSL5 or MEIKIN

Subsystem: Fatty acid activation (cytosolic)